2-Oxocarboxylic acid metabolism - Porphyrobacter sp. LM 6
KEGG pathway porl01210
Organism: Porphyrobacter sp. LM 6 (Prokaryotes > Bacteria > Alphaproteobacteria > Porphyrobacter)
Genes are placed on KEGG's reference pathway by orthology. The organism may not use every step.
Class: Pathway map

2-Oxocarboxylic acids, also called 2-oxo acids and alpha-keto acids, are the most elementary set of metabolites that includes pyruvate (2-oxopropanoate), 2-oxobutanoate, oxaloacetate (2-oxosuccinate) and 2-oxoglutarate. This diagram illustrates the architecture of chain extension and modification reaction modules for 2-oxocarboxylic acids. The chain extension module RM001 is a tricarboxylic pathway where acetyl-CoA derived carbon is used to extend the chain length by one. The chain modification modules RM002 (including RM032) and RM033, together with a reductive amination step (RC00006 or RC00036), generate basic and branched-chain amino acids, respectively. The modification module RM030 is used in the biosynthesis of glucosinolates, a class of plant secondary metabolites, for conversion to oxime followed by addition of thio-glucose moiety. Furthermore, the chain extension from 2-oxoadipate to 2-oxosuberate is followed by coenzyme B biosynthesis in methonogenic archaea.

## Valine/isoleucine biosynthesis, pyruvate => valine / 2-oxobutanoate => isoleucine (module M00019, complete in this genome)
1) Pyruvate => (S)-2-Acetolactate. (S)-2-Acetolactate + CO2 <=> 2 Pyruvate (R00226, EC 2.2.1.6). Catalysed by acetolactate synthase I/II/III large subunit: BG023_111613, BG023_111825; acetolactate synthase I/III small subunit: BG023_111824.
2) (S)-2-Acetolactate <=> 3-Hydroxy-3-methyl-2-oxobutanoic acid (R05071, EC 1.1.1.86). Catalysed by ketol-acid reductoisomerase: BG023_111823.
3) 3-Hydroxy-3-methyl-2-oxobutanoic acid => (R)-2,3-Dihydroxy-3-methylbutanoate. (R)-2,3-Dihydroxy-3-methylbutanoate + NADP+ <=> 3-Hydroxy-3-methyl-2-oxobutanoic acid + NADPH + H+ (R04440, EC 1.1.1.86). Catalysed by ketol-acid reductoisomerase: BG023_111823.
* Alternative to steps 2-3: (S)-2-Acetolactate => (R)-2,3-Dihydroxy-3-methylbutanoate. (R)-2,3-Dihydroxy-3-methylbutanoate + NADP+ <=> (S)-2-Acetolactate + NADPH + H+ (R04439, EC 1.1.1.86). Catalysed by ketol-acid reductoisomerase: BG023_111823.
4) (R)-2,3-Dihydroxy-3-methylbutanoate => 3-Methyl-2-oxobutanoic acid. (R)-2,3-Dihydroxy-3-methylbutanoate <=> 3-Methyl-2-oxobutanoic acid + H2O (R04441, EC 4.2.1.9). Catalysed by dihydroxy-acid dehydratase: BG023_112073.
5) 3-Methyl-2-oxobutanoic acid <=> L-Valine. L-Valine + 2-Oxoglutarate <=> 3-Methyl-2-oxobutanoic acid + L-Glutamate (R01214, EC 2.6.1.42). Catalysed by branched-chain amino acid aminotransferase: BG023_112330.
6) New starting compound: 2-Oxobutanoate => (S)-2-Aceto-2-hydroxybutanoate. Pyruvate + 2-Oxobutanoate <=> (S)-2-Aceto-2-hydroxybutanoate + CO2 (R08648, EC 2.2.1.6). Catalysed by acetolactate synthase I/II/III large subunit: BG023_111613, BG023_111825; acetolactate synthase I/III small subunit: BG023_111824.
7) (S)-2-Aceto-2-hydroxybutanoate <=> (R)-3-Hydroxy-3-methyl-2-oxopentanoate (R05069, EC 1.1.1.86). Catalysed by ketol-acid reductoisomerase: BG023_111823.
8) (R)-3-Hydroxy-3-methyl-2-oxopentanoate => (R)-2,3-Dihydroxy-3-methylpentanoate. (R)-2,3-Dihydroxy-3-methylpentanoate + NADP+ <=> (R)-3-Hydroxy-3-methyl-2-oxopentanoate + NADPH + H+ (R05068, EC 1.1.1.86). Catalysed by ketol-acid reductoisomerase: BG023_111823.
9) (R)-2,3-Dihydroxy-3-methylpentanoate => (S)-3-Methyl-2-oxopentanoic acid. (R)-2,3-Dihydroxy-3-methylpentanoate <=> (S)-3-Methyl-2-oxopentanoic acid + H2O (R05070, EC 4.2.1.9). Catalysed by dihydroxy-acid dehydratase: BG023_112073.
10) (S)-3-Methyl-2-oxopentanoic acid <=> L-Isoleucine. L-Isoleucine + 2-Oxoglutarate <=> (S)-3-Methyl-2-oxopentanoic acid + L-Glutamate (R02199, EC 2.6.1.42). Catalysed by branched-chain amino acid aminotransferase: BG023_112330.

## Citrate cycle, first carbon oxidation, oxaloacetate => 2-oxoglutarate (module M00010, complete in this genome)
1) Oxaloacetate + Acetyl-CoA => Citrate. Citrate + CoA <=> Acetyl-CoA + H2O + Oxaloacetate (R00351, EC 2.3.3.1). Catalysed by citrate synthase: BG023_111154, BG023_112006.
2) Citrate => Isocitrate. Citrate <=> cis-Aconitate + H2O (R01325, EC 4.2.1.3). Catalysed by aconitate hydratase A / 2-methylisocitrate dehydratase: BG023_11796. Then: Isocitrate <=> cis-Aconitate + H2O (R01900, EC 4.2.1.3). Catalysed by aconitate hydratase A / 2-methylisocitrate dehydratase: BG023_11796. Alternatively: Citrate <=> Isocitrate (R01324, EC 4.2.1.3). Catalysed by aconitate hydratase A / 2-methylisocitrate dehydratase: BG023_11796.
3) Isocitrate => 2-Oxoglutarate. Isocitrate + NADP+ <=> Oxalosuccinate + NADPH + H+ (R01899, EC 1.1.1.42). Catalysed by isocitrate dehydrogenase: BG023_112221. Then: Oxalosuccinate <=> 2-Oxoglutarate + CO2 (R00268, EC 1.1.1.42). Catalysed by isocitrate dehydrogenase: BG023_112221. Alternatively: Isocitrate + NADP+ <=> 2-Oxoglutarate + CO2 + NADPH + H+ (R00267, EC 1.1.1.42). Catalysed by isocitrate dehydrogenase: BG023_112221.

## Ornithine biosynthesis, glutamate => ornithine (module M00028, complete in this genome)
1) L-Glutamate => N-Acetyl-L-glutamate. Acetyl-CoA + L-Glutamate <=> CoA + N-Acetyl-L-glutamate (R00259, EC 2.3.1.1). Catalysed by glutamate N-acetyltransferase / amino-acid N-acetyltransferase: BG023_111734.
2) N-Acetyl-L-glutamate => N-Acetyl-L-glutamate 5-phosphate. ATP + N-Acetyl-L-glutamate <=> ADP + N-Acetyl-L-glutamate 5-phosphate (R02649, EC 2.7.2.8). Catalysed by acetylglutamate kinase: BG023_11662.
3) N-Acetyl-L-glutamate 5-phosphate => N-Acetyl-L-glutamate 5-semialdehyde. N-Acetyl-L-glutamate 5-semialdehyde + Orthophosphate + NADP+ <=> N-Acetyl-L-glutamate 5-phosphate + NADPH + H+ (R03443, EC 1.2.1.38). Catalysed by N-acetyl-gamma-glutamyl-phosphate reductase: BG023_111264.
4) N-Acetyl-L-glutamate 5-semialdehyde => N-Acetylornithine. N-Acetylornithine + 2-Oxoglutarate <=> N-Acetyl-L-glutamate 5-semialdehyde + L-Glutamate (R02283, EC 2.6.1.11). Catalysed by acetylornithine/N-succinyldiaminopimelate aminotransferase: BG023_11180.
5) N-Acetylornithine => L-Ornithine. N-Acetylornithine + L-Glutamate <=> L-Ornithine + N-Acetyl-L-glutamate (R02282, EC 2.3.1.35). Catalysed by glutamate N-acetyltransferase / amino-acid N-acetyltransferase: BG023_111734.

## Leucine biosynthesis, 2-oxoisovalerate => 2-oxoisocaproate (module M00432, complete in this genome)
1) 3-Methyl-2-oxobutanoic acid + Acetyl-CoA => alpha-Isopropylmalate. alpha-Isopropylmalate + CoA <=> Acetyl-CoA + 3-Methyl-2-oxobutanoic acid + H2O (R01213, EC 2.3.3.13). Catalysed by 2-isopropylmalate synthase: BG023_111819.
2) alpha-Isopropylmalate => (2R,3S)-3-Isopropylmalate. alpha-Isopropylmalate <=> 2-Isopropylmaleate + H2O (R03968, EC 4.2.1.33). Catalysed by 3-isopropylmalate/(R)-2-methylmalate dehydratase large subunit: BG023_112629; 3-isopropylmalate/(R)-2-methylmalate dehydratase small subunit: BG023_112631. Then: (2R,3S)-3-Isopropylmalate <=> 2-Isopropylmaleate + H2O (R04001, EC 4.2.1.33). Catalysed by 3-isopropylmalate/(R)-2-methylmalate dehydratase large subunit: BG023_112629; 3-isopropylmalate/(R)-2-methylmalate dehydratase small subunit: BG023_112631.
3) (2R,3S)-3-Isopropylmalate => 4-Methyl-2-oxopentanoate. (2R,3S)-3-Isopropylmalate + NAD+ <=> (2S)-2-Isopropyl-3-oxosuccinate + NADH + H+ (R04426, EC 1.1.1.85). Catalysed by 3-isopropylmalate dehydrogenase: BG023_112322. Then: 4-Methyl-2-oxopentanoate + CO2 <=> (2S)-2-Isopropyl-3-oxosuccinate (R01652). Non-enzymatic.

## Isoleucine biosynthesis, pyruvate => 2-oxobutanoate (module M00535, partly present)
1) Pyruvate => (R)-2-Methylmalate. Reaction R07399. No gene is listed for this step.
2) (R)-2-Methylmalate => 2-Methylmaleate. (R)-2-Methylmalate <=> 2-Methylmaleate + H2O (R03896, EC 4.2.1.35). Catalysed by 3-isopropylmalate/(R)-2-methylmalate dehydratase large subunit: BG023_112629; 3-isopropylmalate/(R)-2-methylmalate dehydratase small subunit: BG023_112631.
3) 2-Methylmaleate => D-erythro-3-Methylmalate. 2-Methylmaleate + H2O <=> D-erythro-3-Methylmalate (R03898, EC 4.2.1.35). Catalysed by 3-isopropylmalate/(R)-2-methylmalate dehydratase large subunit: BG023_112629; 3-isopropylmalate/(R)-2-methylmalate dehydratase small subunit: BG023_112631.
4) D-erythro-3-Methylmalate => 2-Oxobutanoate. 2-Oxobutanoate + CO2 + NADH + H+ <=> D-erythro-3-Methylmalate + NAD+ (R00994, EC 1.1.1.85). Catalysed by 3-isopropylmalate dehydrogenase: BG023_112322.

## Further reactions
* L-Aspartate => 4-Phospho-L-aspartate. ATP + L-Aspartate <=> ADP + 4-Phospho-L-aspartate (R00480, EC 2.7.2.4). Catalysed by aspartate kinase: BG023_1194.
* 4-Phospho-L-aspartate => L-Aspartate 4-semialdehyde. L-Aspartate 4-semialdehyde + Orthophosphate + NADP+ <=> 4-Phospho-L-aspartate + NADPH + H+ (R02291, EC 1.2.1.11). Catalysed by aspartate-semialdehyde dehydrogenase: BG023_112167.
* 2-Oxoglutarate => Succinyl-CoA. 2-Oxoglutarate + CoA + NAD+ <=> Succinyl-CoA + CO2 + NADH + H+ (R08549, EC 1.2.1.105). Catalysed by 2-oxoglutarate dehydrogenase E1 component: BG023_112267; dihydrolipoyl dehydrogenase: BG023_111947, BG023_112270; 2-oxoglutarate dehydrogenase E2 component (dihydrolipoamide succinyltransferase): BG023_112268.
* 2-Oxoadipate => Glutaryl-CoA. 2-Oxoadipate + CoA + NAD+ <=> Glutaryl-CoA + CO2 + NADH + H+ (R01933, EC 1.2.1.-). Catalysed by dihydrolipoyl dehydrogenase: BG023_111947, BG023_112270; 2-oxoglutarate dehydrogenase E2 component (dihydrolipoamide succinyltransferase): BG023_112268.
* Pyruvate => Acetyl-CoA. Pyruvate + CoA + NAD+ <=> Acetyl-CoA + CO2 + NADH + H+ (R00209, EC 1.2.1.104). Catalysed by pyruvate dehydrogenase E1 component subunit alpha: BG023_111982; pyruvate dehydrogenase E1 component subunit beta: BG023_111981; dihydrolipoyl dehydrogenase: BG023_111947, BG023_112270; pyruvate dehydrogenase E2 component (dihydrolipoyllysine-residue acetyltransferase): BG023_111945.
* 3-Methyl-2-oxobutanoic acid => 2-Methylpropanoyl-CoA. 3-Methyl-2-oxobutanoic acid + CoA + NAD+ <=> 2-Methylpropanoyl-CoA + CO2 + NADH + H+ (R01210, EC 1.2.1.25). Catalysed by 2-oxoisovalerate dehydrogenase E1 component subunit alpha: BG023_111767; 2-oxoisovalerate dehydrogenase E1 component subunit beta: BG023_111768; dihydrolipoyl dehydrogenase: BG023_111947, BG023_112270; 2-oxoisovalerate dehydrogenase E2 component (dihydrolipoyl transacylase): BG023_111769.
* 2-Oxobutanoate <=> (S)-2-Aminobutanoate. (S)-2-Aminobutanoate + 2-Oxoglutarate <=> 2-Oxobutanoate + L-Glutamate (R10991, EC 2.6.1.42). Catalysed by branched-chain amino acid aminotransferase: BG023_112330.
* (S)-3-Methyl-2-oxopentanoic acid => (S)-2-Methylbutanoyl-CoA. (S)-3-Methyl-2-oxopentanoic acid + CoA + NAD+ <=> (S)-2-Methylbutanoyl-CoA + CO2 + NADH + H+ (R03171, EC 1.2.1.25). Catalysed by 2-oxoisovalerate dehydrogenase E1 component subunit alpha: BG023_111767; 2-oxoisovalerate dehydrogenase E1 component subunit beta: BG023_111768; dihydrolipoyl dehydrogenase: BG023_111947, BG023_112270; 2-oxoisovalerate dehydrogenase E2 component (dihydrolipoyl transacylase): BG023_111769.
* alpha-Isopropylmalate => (2R,3S)-3-Isopropylmalate. (2R,3S)-3-Isopropylmalate <=> alpha-Isopropylmalate (R10170, EC 4.2.1.33). Catalysed by 3-isopropylmalate/(R)-2-methylmalate dehydratase large subunit: BG023_112629; 3-isopropylmalate/(R)-2-methylmalate dehydratase small subunit: BG023_112631.
* (2R,3S)-3-Isopropylmalate => 4-Methyl-2-oxopentanoate. (2R,3S)-3-Isopropylmalate + NAD+ <=> 4-Methyl-2-oxopentanoate + CO2 + NADH + H+ (R10052, EC 1.1.1.85). Catalysed by 3-isopropylmalate dehydrogenase: BG023_112322.
* 4-Methyl-2-oxopentanoate <=> L-Leucine. L-Leucine + 2-Oxoglutarate <=> 4-Methyl-2-oxopentanoate + L-Glutamate (R01090, EC 2.6.1.42). Catalysed by branched-chain amino acid aminotransferase: BG023_112330.
* 4-Methyl-2-oxopentanoate => 3-Methylbutanoyl-CoA. 4-Methyl-2-oxopentanoate + CoA + NAD+ <=> 3-Methylbutanoyl-CoA + CO2 + NADH + H+ (R01651, EC 1.2.1.25). Catalysed by 2-oxoisovalerate dehydrogenase E1 component subunit alpha: BG023_111767; 2-oxoisovalerate dehydrogenase E1 component subunit beta: BG023_111768; dihydrolipoyl dehydrogenase: BG023_111947, BG023_112270; 2-oxoisovalerate dehydrogenase E2 component (dihydrolipoyl transacylase): BG023_111769.
* 2-(2'-Methylthio)ethylmalic acid <=> 3-(2'-Methylthio)ethylmalic acid (R08620, EC 4.2.1.170). Catalysed by 3-isopropylmalate/(R)-2-methylmalate dehydratase large subunit: BG023_112629.
* Links 2-Oxo-5-methylthiopentanoic acid and Homomethionine. 2-Oxo-5-methylthiopentanoic acid + L-Amino acid <=> Homomethionine + 2-Oxo acid (R08622, EC 2.6.1.-). Catalysed by branched-chain amino acid aminotransferase: BG023_112330.
* 2-(3'-Methylthio)propylmalic acid <=> 3-(3'-Methylthio)propylmalic acid (R08624, EC 4.2.1.170). Catalysed by 3-isopropylmalate/(R)-2-methylmalate dehydratase large subunit: BG023_112629.
* Links 2-Oxo-6-methylthiohexanoic acid and Dihomomethionine. 2-Oxo-6-methylthiohexanoic acid + L-Amino acid <=> Dihomomethionine + 2-Oxo acid (R08626, EC 2.6.1.-). Catalysed by branched-chain amino acid aminotransferase: BG023_112330.
* 2-(4'-Methylthio)butylmalic acid <=> 3-(4'-Methylthio)butylmalic acid (R08628, EC 4.2.1.170). Catalysed by 3-isopropylmalate/(R)-2-methylmalate dehydratase large subunit: BG023_112629.
* 2-(5'-Methylthio)pentylmalic acid <=> 3-(5'-Methylthio)pentylmalic acid (R08634, EC 4.2.1.170). Catalysed by 3-isopropylmalate/(R)-2-methylmalate dehydratase large subunit: BG023_112629.
* 2-(6'-Methylthio)hexylmalic acid <=> 3-(6'-Methylthio)hexylmalic acid (R08641, EC 4.2.1.170). Catalysed by 3-isopropylmalate/(R)-2-methylmalate dehydratase large subunit: BG023_112629.
* 2-(7'-Methylthio)heptylmalic acid <=> 3-(7'-Methylthio)heptylmalic acid (R08645, EC 4.2.1.170). Catalysed by 3-isopropylmalate/(R)-2-methylmalate dehydratase large subunit: BG023_112629.

## Modules complete in this genome
* Valine/isoleucine biosynthesis, pyruvate => valine / 2-oxobutanoate => isoleucine (M00019)
* Ornithine biosynthesis, glutamate => ornithine (M00028)
* Citrate cycle, first carbon oxidation, oxaloacetate => 2-oxoglutarate (M00010)
* Citrate cycle, second carbon oxidation, 2-oxoglutarate => oxaloacetate (M00011)
* Leucine biosynthesis, 2-oxoisovalerate => 2-oxoisocaproate (M00432)
* Pyruvate oxidation, pyruvate => acetyl-CoA (M00307)
